Carnobacterium_maltaromaticum_A35_bc79_testmultiplegenomes (TheMEMOLab/SalmonMicrobialGenomeAtlas_SMGA), a genome-scale metabolic model of Carnobacterium maltaromaticum: subsystems with one or two reactions
The model file names no subsystems; reactions are grouped by the subsystem or pathway that their identifiers have in BiGG, VMH, KEGG or MetaCyc, so a group may be only a fragment of its pathway.

(aminomethyl)phosphonate degradation
1. diphosphate phosphohydrolase (R_rxn00001), EC 3.6.1.1
   H2O + Diphosphate => 2 Phosphate + H+  (cytosol)
   Genes: Carnobacterium_maltaromaticum_A35_bc79__testmultiplegenomes.RAST.CDS.3103 or Carnobacterium_maltaromaticum_A35_bc79__testmultiplegenomes.RAST.CDS.2450 or Carnobacterium_maltaromaticum_A35_bc79__testmultiplegenomes.RAST.CDS.1930

iron reduction and absorption
1. Fe2 plus NAD plus oxidoreductase (R_rxn00068), EC 1.16.1.7
   H+ + Nicotinamide adenine dinucleotide + 2 Fe2+ <=> Nicotinamide adenine dinucleotide - reduced + 2 Iron (Fe3+)  (cytosol)
   Genes: unknown gene

Riboflavin metabolism
1. ATP riboflavin 5 phosphotransferase (R_rxn00392), EC 2.7.1.26
   ATP + Riboflavin <=> ADP + H+ + FMN  (cytosol)
   Genes: Carnobacterium_maltaromaticum_A35_bc79__testmultiplegenomes.RAST.CDS.2258
2. ATP FMN adenylyltransferase (R_rxn00122), EC 2.7.7.2
   ATP + FMN => Diphosphate + Flavin adenine dinucleotide oxidized  (cytosol)
   Genes: Carnobacterium_maltaromaticum_A35_bc79__testmultiplegenomes.RAST.CDS.2258

pyruvate fermentation to acetate and lactate I
1. pyruvate NAD plus 2 oxidoreductase CoA acetylating (R_rxn00154), EC 1.2.1.-, 1.2.1.M10, 1.2.4.1
   Pyruvate + Nicotinamide adenine dinucleotide + Coenzyme A => CO2 + Nicotinamide adenine dinucleotide - reduced + Acetyl-CoA  (cytosol)
   Genes: (Carnobacterium_maltaromaticum_A35_bc79__testmultiplegenomes.RAST.CDS.1615 or Carnobacterium_maltaromaticum_A35_bc79__testmultiplegenomes.RAST.CDS.1616) or Carnobacterium_maltaromaticum_A35_bc79__testmultiplegenomes.RAST.CDS.1617 or Carnobacterium_maltaromaticum_A35_bc79__testmultiplegenomes.RAST.CDS.1623 or (Carnobacterium_maltaromaticum_A35_bc79__testmultiplegenomes.RAST.CDS.1620 or Carnobacterium_maltaromaticum_A35_bc79__testmultiplegenomes.RAST.CDS.1622 or Carnobacterium_maltaromaticum_A35_bc79__testmultiplegenomes.RAST.CDS.1621 or Carnobacterium_maltaromaticum_A35_bc79__testmultiplegenomes.RAST.CDS.1618)

pyruvate fermentation to ethanol II
1. pyruvate carboxy lyase acetaldehyde forming (R_rxn00168), EC 4.1.1.1
   H+ + Pyruvate => CO2 + Acetaldehyde  (cytosol)
   Genes: Carnobacterium_maltaromaticum_A35_bc79__testmultiplegenomes.RAST.CDS.599

Phenylalanine metabolism
1. acetaldehyde NAD plus oxidoreductase CoA acetylating (R_rxn00171), EC 1.2.1.10
   Nicotinamide adenine dinucleotide + Coenzyme A + Acetaldehyde <=> H+ + Nicotinamide adenine dinucleotide - reduced + Acetyl-CoA  (cytosol)
   Genes: (Carnobacterium_maltaromaticum_A35_bc79__testmultiplegenomes.RAST.CDS.171 or Carnobacterium_maltaromaticum_A35_bc79__testmultiplegenomes.RAST.CDS.1780 or Carnobacterium_maltaromaticum_A35_bc79__testmultiplegenomes.RAST.CDS.630 or Carnobacterium_maltaromaticum_A35_bc79__testmultiplegenomes.RAST.CDS.524 or Carnobacterium_maltaromaticum_A35_bc79__testmultiplegenomes.RAST.CDS.2458 or Carnobacterium_maltaromaticum_A35_bc79__testmultiplegenomes.RAST.CDS.631) or (Carnobacterium_maltaromaticum_A35_bc79__testmultiplegenomes.RAST.CDS.2458 or Carnobacterium_maltaromaticum_A35_bc79__testmultiplegenomes.RAST.CDS.539 or Carnobacterium_maltaromaticum_A35_bc79__testmultiplegenomes.RAST.CDS.538)
2. L Phenylalanine 2 oxoglutarate aminotransferase (R_rxn00493), EC 2.6.1.1, 2.6.1.5, 2.6.1.57
   2-Oxoglutarate + L-Phenylalanine <=> L-Glutamate + Phenylpyruvate  (cytosol)
   Genes: Carnobacterium_maltaromaticum_A35_bc79__testmultiplegenomes.RAST.CDS.364 or Carnobacterium_maltaromaticum_A35_bc79__testmultiplegenomes.RAST.CDS.363 or Carnobacterium_maltaromaticum_A35_bc79__testmultiplegenomes.RAST.CDS.1860 or Carnobacterium_maltaromaticum_A35_bc79__testmultiplegenomes.RAST.CDS.2356

Taurine and hypotaurine metabolism
1. acetyl CoA phosphate acetyltransferase (R_rxn00173), EC 2.3.1.8
   Phosphate + Acetyl-CoA <=> Coenzyme A + Acetyl phosphate  (cytosol)
   Genes: Carnobacterium_maltaromaticum_A35_bc79__testmultiplegenomes.RAST.CDS.701 or Carnobacterium_maltaromaticum_A35_bc79__testmultiplegenomes.RAST.CDS.700
2. ATP acetate phosphotransferase (R_rxn00225), EC 2.7.2.1, 2.7.2.15
   ATP + Acetate <=> ADP + Acetyl phosphate  (cytosol)
   Genes: Carnobacterium_maltaromaticum_A35_bc79__testmultiplegenomes.RAST.CDS.1544 or Carnobacterium_maltaromaticum_A35_bc79__testmultiplegenomes.RAST.CDS.1545

Fatty Acid Degradation
1. Acetyl CoA acetyl CoA C acetyltransferase (R_rxn00178), EC 2.3.1.9
   2 Acetyl-CoA => Coenzyme A + Acetoacetyl-CoA  (cytosol)
   Genes: Carnobacterium_maltaromaticum_A35_bc79__testmultiplegenomes.RAST.CDS.3756 or Carnobacterium_maltaromaticum_A35_bc79__testmultiplegenomes.RAST.CDS.3756

superoxide radicals degradation
1. superoxide superoxide oxidoreductase (R_rxn00206), EC 1.15.1.1
   O2 + Hydrogen peroxide => 2 H+ + 2 Superoxide anion  (cytosol)
   Genes: Carnobacterium_maltaromaticum_A35_bc79__testmultiplegenomes.RAST.CDS.2443

Thiamine metabolism
1. ATP thiamine diphosphotransferase (R_rxn00440), EC 2.7.6.2
   ATP + Thiamin => H+ + Thiamine diphosphate + AMP  (cytosol)
   Genes: Carnobacterium_maltaromaticum_A35_bc79__testmultiplegenomes.RAST.CDS.1747 or Carnobacterium_maltaromaticum_A35_bc79__testmultiplegenomes.RAST.CDS.1746

pentose phosphate pathway (oxidative branch) I
1. D glucose 6 phosphate NADP plus 1 oxidoreductase (R_rxn00604), EC 1.1.1.363, 1.1.1.49
   Nicotinamide adenine dinucleotide phosphate + D-Glucose 6-phosphate => H+ + Nicotinamide adenine dinucleotide phosphate - reduced + 6-phospho-D-glucono-1,5-lactone  (cytosol)
   Genes: Carnobacterium_maltaromaticum_A35_bc79__testmultiplegenomes.RAST.CDS.2448

Carbon fixation pathways in prokaryotes
1. propanoyl CoA NADP plus 2 oxidoreductase (R_rxn00668), EC 1.3.1.-, 1.3.1.84
   Nicotinamide adenine dinucleotide phosphate - reduced + Propenoyl-CoA <=> Nicotinamide adenine dinucleotide phosphate + Propanoyl-CoA  (cytosol)
   Genes: Carnobacterium_maltaromaticum_A35_bc79__testmultiplegenomes.RAST.CDS.3386 or Carnobacterium_maltaromaticum_A35_bc79__testmultiplegenomes.RAST.CDS.3385

glycerol degradation V
1. Phosphoenolpyruvate glycerone phosphotransferase (R_rxn00745), EC 2.7.1.121
   Phosphoenolpyruvate + Dihydroxyacetone <=> Pyruvate + Dihydroxyacetone phosphate  (cytosol)
   Genes: Carnobacterium_maltaromaticum_A35_bc79__testmultiplegenomes.RAST.CDS.2749 or (Carnobacterium_maltaromaticum_A35_bc79__testmultiplegenomes.RAST.CDS.4288 or Carnobacterium_maltaromaticum_A35_bc79__testmultiplegenomes.RAST.CDS.4289) or (Carnobacterium_maltaromaticum_A35_bc79__testmultiplegenomes.RAST.CDS.4288 or Carnobacterium_maltaromaticum_A35_bc79__testmultiplegenomes.RAST.CDS.4289) or Carnobacterium_maltaromaticum_A35_bc79__testmultiplegenomes.RAST.CDS.4290 or (Carnobacterium_maltaromaticum_A35_bc79__testmultiplegenomes.RAST.CDS.4285 or Carnobacterium_maltaromaticum_A35_bc79__testmultiplegenomes.RAST.CDS.4291 or Carnobacterium_maltaromaticum_A35_bc79__testmultiplegenomes.RAST.CDS.4292 or Carnobacterium_maltaromaticum_A35_bc79__testmultiplegenomes.RAST.CDS.4284)

Carbon fixation in photosynthetic organisms
1. D Fructose 6 phosphate D glyceraldehyde 3 phosphate glycolaldehyde transferase (R_rxn00785), EC 2.2.1.1
   D-Fructose 6-phosphate + Glyceraldehyde 3-phosphate <=> D-Xylulose 5-phosphate + D-Erythrose 4-phosphate  (cytosol)
   Genes: Carnobacterium_maltaromaticum_A35_bc79__testmultiplegenomes.RAST.CDS.2310 or Carnobacterium_maltaromaticum_A35_bc79__testmultiplegenomes.RAST.CDS.2308 or Carnobacterium_maltaromaticum_A35_bc79__testmultiplegenomes.RAST.CDS.2309
2. Sedoheptulose 1 7 bisphosphate D glyceraldehyde 3 phosphate lyase (R_rxn01334), EC 4.1.2.-, 4.1.2.13
   Sedoheptulose 1,7-bisphosphate <=> Dihydroxyacetone phosphate + D-Erythrose 4-phosphate  (cytosol)
   Genes: Carnobacterium_maltaromaticum_A35_bc79__testmultiplegenomes.RAST.CDS.214 or Carnobacterium_maltaromaticum_A35_bc79__testmultiplegenomes.RAST.CDS.215

Biotin metabolism
1. biotin CoA ligase AMP forming (R_rxn00792), EC 6.2.1.11, 6.3.4.10, 6.3.4.11
   ATP + Biotin => Diphosphate + Biotinyl 5 AMP  (cytosol)
   Genes: Carnobacterium_maltaromaticum_A35_bc79__testmultiplegenomes.RAST.CDS.1677
2. Biotinyl 5 AMP apo carboxylase ligase AMP forming (R_rxn06864), EC 6.3.4.10, 6.3.4.11, 6.3.4.15
   Biotinyl 5 AMP + Apocarboxylase (Lys residue) <=> H+ + AMP + Holocarboxylase (biotin covalent bound to Lys residue of apoC)  (cytosol)
   Genes: Carnobacterium_maltaromaticum_A35_bc79__testmultiplegenomes.RAST.CDS.1677

Histidine metabolism
1. L histidine ammonia lyase urocanate forming (R_rxn00867), EC 4.3.1.3
   L-Histidine => Ammonium + Urocanate  (cytosol)
   Genes: Carnobacterium_maltaromaticum_A35_bc79__testmultiplegenomes.RAST.CDS.1052

Lysine degradation
1. Butanoyl CoA acetoacetate CoA transferase (R_rxn00994), EC 2.8.3.9
   Acetoacetyl-CoA + Butyrate (n-C4:0) => Butanoyl-CoA + Acetoacetate  (cytosol)
   Genes: Carnobacterium_maltaromaticum_A35_bc79__testmultiplegenomes.RAST.CDS.1049 or Carnobacterium_maltaromaticum_A35_bc79__testmultiplegenomes.RAST.CDS.1048
2. R04175 (R_rxn02916)
   6-Amino-2-oxohexanoate => H2O + H+ + Delta1-Piperideine-2-carboxylate  (cytosol)
   Genes: unknown gene

Tyrosine metabolism
1. R01647 (R_rxn01203), EC 4.1.2.-
   2,4-Dihydroxyhept-2-enedioate => Pyruvate + Succinic semialdehyde  (cytosol)
   Genes: Carnobacterium_maltaromaticum_A35_bc79__testmultiplegenomes.RAST.CDS.2652

sedoheptulose bisphosphate bypass
1. ATP Sedoheptulose 7 phosphate 1 phosphotransferase (R_rxn01343), EC 2.7.1.11
   ATP + Sedoheptulose 7-phosphate => ADP + H+ + Sedoheptulose 1,7-bisphosphate  (cytosol)
   Genes: Carnobacterium_maltaromaticum_A35_bc79__testmultiplegenomes.RAST.CDS.1805

Synthesis and degradation of ketone bodies
1. acetyl CoA acetoacetyl CoA C acetyltransferase thioester hydrolysing carboxymethyl forming (R_rxn01454), EC 2.3.3.10, 4.1.3.5
   H2O + Acetyl-CoA + Acetoacetyl-CoA => H+ + Coenzyme A + Hydroxymethylglutaryl CoA  (cytosol)
   Genes: Carnobacterium_maltaromaticum_A35_bc79__testmultiplegenomes.RAST.CDS.3758 or Carnobacterium_maltaromaticum_A35_bc79__testmultiplegenomes.RAST.CDS.3757

L-lysine biosynthesis I
1. L Aspartate 4 semialdehyde hydro lyase adding pyruvate and cyclizing (R_rxn01644), EC 4.2.1.52
   Pyruvate + L-Aspartate 4-semialdehyde => 2 H2O + H+ + 2,3-Dihydrodipicolinate  (cytosol)
   Genes: Carnobacterium_maltaromaticum_A35_bc79__testmultiplegenomes.RAST.CDS.1683

Benzoate degradation
1. 4 Carboxymuconolactone carboxy lyase (R_rxn02483), EC 4.1.1.44
   H+ + 2c25dho => CO2 + 5-Oxo-4,5-dihydrofuran-2-acetate  (cytosol)
   Genes: Carnobacterium_maltaromaticum_A35_bc79__testmultiplegenomes.RAST.CDS.1777 or Carnobacterium_maltaromaticum_A35_bc79__testmultiplegenomes.RAST.CDS.1126 or Carnobacterium_maltaromaticum_A35_bc79__testmultiplegenomes.RAST.CDS.1776
2. 4 carboxymethylbut 3 en 4 olide enol lactonohydrolase (R_rxn02144), EC 3.1.1.24
   H2O + 5-Oxo-4,5-dihydrofuran-2-acetate => H+ + 3-Oxoadipate  (cytosol)
   Genes: Carnobacterium_maltaromaticum_A35_bc79__testmultiplegenomes.RAST.CDS.4211

Tryptophan metabolism
1. R04293 (R_rxn02989)
   2 Amino 3 carboxymuconate semialdehyde => H2O + Quinolinate  (cytosol)
   Genes: unknown gene

rubber biosynthesis
1. Farnesyl diphosphate Isopentenyl diphosphate farnesyl cistransferase (R_rxn03843), EC 2.5.1.-
   Isopentenyl diphosphate + Farnesyl diphosphate => H+ + Diphosphate + Trans,trans,cis-Geranylgeranyl diphosphate  (cytosol)
   Genes: Carnobacterium_maltaromaticum_A35_bc79__testmultiplegenomes.RAST.CDS.2287 or Carnobacterium_maltaromaticum_A35_bc79__testmultiplegenomes.RAST.CDS.2286

poly(ribitol phosphate) wall teichoic acid biosynthesis I (B. subtilis)
1. UDP N acetyl D mannosamine N acetyl beta D glucosaminyldiphosphoundecaprenol beta 1 4 N acetylmannosaminyltransferase (R_rxn03852), EC 2.4.1.187
   UDP-N-acetyl-D-mannosamine + Undecaprenyl diphospho N-acetyl-glucosamine <=> UDP + acbdma14gapuc  (cytosol)
   Genes: Carnobacterium_maltaromaticum_A35_bc79__testmultiplegenomes.RAST.CDS.20

Butirosin and neomycin biosynthesis
1. FMNH2 NADP plus oxidoreductase (R_rxn03975), EC 1.5.1.-, 1.5.1.29, 1.5.1.38
   2 H+ + Nicotinamide adenine dinucleotide phosphate - reduced + FMN => Nicotinamide adenine dinucleotide phosphate + Reduced FMN  (cytosol)
   Genes: Carnobacterium_maltaromaticum_A35_bc79__testmultiplegenomes.RAST.CDS.2128

formaldehyde oxidation II (glutathione-dependent)
1. S hydroxymethylglutathione NADP plus oxidoreductase (R_rxn04938), EC 1.1.1.284
   Nicotinamide adenine dinucleotide phosphate + Hydroxymethylglutathione <=> H+ + Nicotinamide adenine dinucleotide phosphate - reduced + S-Formylglutathione  (cytosol)
   Genes: Carnobacterium_maltaromaticum_A35_bc79__testmultiplegenomes.RAST.CDS.443

Sulfur metabolism
1. adenosine 3 5 bisphosphate sulfite oxidized thioredoxin oxidoreductase 3 phosphoadenosine 5 phosphosulfate forming (R_rxn05239), EC 1.8.4.8
   Reduced thioredoxin + 3'-Phosphoadenylyl sulfate => H+ + Adenosine 3',5'-bisphosphate + Oxidized thioredoxin + Sulfite  (cytosol)
   Genes: Carnobacterium_maltaromaticum_A35_bc79__testmultiplegenomes.RAST.CDS.2610 or Carnobacterium_maltaromaticum_A35_bc79__testmultiplegenomes.RAST.CDS.2786

ophiobolin F biosynthesis
1. geranylgeranyl diphosphate isopentenyl diphosphate transtransferase (R_rxn05287), EC 2.5.1.81
   Isopentenyl diphosphate + Geranylgeranyl diphosphate => H+ + Diphosphate + All trans Pentaprenyl diphosphate  (cytosol)
   Genes: Carnobacterium_maltaromaticum_A35_bc79__testmultiplegenomes.RAST.CDS.4094 or Carnobacterium_maltaromaticum_A35_bc79__testmultiplegenomes.RAST.CDS.4095

1,3-propanediol biosynthesis (engineered)
1. D glucose transport in via proton symport (R_rxn05573)
   D-Glucose [extracellular space] + H+ [extracellular space] => H+ [cytosol] + D-Glucose [cytosol]
   Genes: Carnobacterium_maltaromaticum_A35_bc79__testmultiplegenomes.RAST.CDS.993

glycerol degradation I
1. RXN0 1683cemaizeexpGLYCEROL (R_rxn05581)
   Glycerol [cytosol] <=> Glycerol [extracellular space]
   Genes: Carnobacterium_maltaromaticum_A35_bc79__testmultiplegenomes.RAST.CDS.78 or Carnobacterium_maltaromaticum_A35_bc79__testmultiplegenomes.RAST.CDS.79 or Carnobacterium_maltaromaticum_A35_bc79__testmultiplegenomes.RAST.CDS.1275

long-chain fatty acid activation
1. acyl coenzyme A ligase (R_rxn05736), EC 6.2.1.3
   ATP + Coenzyme A + Tetradecanoate (n-C14:0) => H+ + Diphosphate + AMP + Tetradecanoyl-CoA (n-C14:0CoA)  (cytosol)
   Genes: Carnobacterium_maltaromaticum_A35_bc79__testmultiplegenomes.RAST.CDS.202
2. acyl coenzyme A ligase (R_rxn09449), EC 6.2.1.3
   ATP + Coenzyme A + Octadecanoate (n-C18:0) => H+ + Diphosphate + AMP + Stearoyl-CoA (n-C18:0CoA)  (cytosol)
   Genes: Carnobacterium_maltaromaticum_A35_bc79__testmultiplegenomes.RAST.CDS.202

S-adenosyl-L-methionine cycle I
1. S ribosylhomocysteine lyase (R_rxn05958), EC 4.4.1.21
   S-Ribosyl-L-homocysteine => 4,5-dihydroxy-2,3-pentanedione + L-Homocysteine  (cytosol)
   Genes: Carnobacterium_maltaromaticum_A35_bc79__testmultiplegenomes.RAST.CDS.80

Ascorbate and aldarate metabolism
1. R07677 (R_rxn07492), EC 3.1.1.-
   H2O + L-ascorbate-6-phosphate => 3-keto-L-gulonate-6-phosphate  (cytosol)
   Genes: Carnobacterium_maltaromaticum_A35_bc79__testmultiplegenomes.RAST.CDS.1661

Lipoic acid metabolism
1. ATP lipoate adenylyltransferase (R_rxn07584), EC 2.7.7.63
   ATP + Lipoate => Diphosphate + Lipoyl-AMP(1-)  (cytosol)
   Genes: Carnobacterium_maltaromaticum_A35_bc79__testmultiplegenomes.RAST.CDS.3306 or Carnobacterium_maltaromaticum_A35_bc79__testmultiplegenomes.RAST.CDS.3307 or Carnobacterium_maltaromaticum_A35_bc79__testmultiplegenomes.RAST.CDS.2721 or Carnobacterium_maltaromaticum_A35_bc79__testmultiplegenomes.RAST.CDS.2720
2. ATP lipoate adenylyltransferase (R_rxn15699), EC 2.7.7.63
   ATP + Lipoate => Diphosphate + Lipoyl-AMP(1-)  (cytosol)
   Genes: Carnobacterium_maltaromaticum_A35_bc79__testmultiplegenomes.RAST.CDS.3307 or Carnobacterium_maltaromaticum_A35_bc79__testmultiplegenomes.RAST.CDS.3306 or Carnobacterium_maltaromaticum_A35_bc79__testmultiplegenomes.RAST.CDS.2720 or Carnobacterium_maltaromaticum_A35_bc79__testmultiplegenomes.RAST.CDS.2721

9-decynoate biosynthesis
1. acyl acyl carrier protein synthetase n C10 0 (R_rxn08021), EC 6.2.1.20
   ATP + ACP + Decanoate (n-C10:0) => H+ + Diphosphate + AMP + Decanoyl-ACP (n-C10:0ACP)  (cytosol)
   Genes: Carnobacterium_maltaromaticum_A35_bc79__testmultiplegenomes.RAST.CDS.1761 or Carnobacterium_maltaromaticum_A35_bc79__testmultiplegenomes.RAST.CDS.2403

enterobacterial common antigen biosynthesis
1. UDP N acetyl D glucosamine undecaprenyl phosphate N acetyl D glucosamine phosphotransferase (R_rxn08040), EC 2.7.8.33
   UDP-N-acetyl-D-glucosamine + Undecaprenyl phosphate <=> UMP + Undecaprenyl diphospho N-acetyl-glucosamine  (cytosol)
   Genes: Carnobacterium_maltaromaticum_A35_bc79__testmultiplegenomes.RAST.CDS.3148

superpathway of chorismate metabolism
1. 1 4 dihydroxy 2 naphthoate octaprenyltransferase (R_rxn08333), EC 2.5.1.74
   1,4-Dihydroxy-2-naphthoate + All-trans-Octaprenyl diphosphate => Diphosphate + CO2 + 2-Demethylmenaquinol 8  (cytosol)
   Genes: Carnobacterium_maltaromaticum_A35_bc79__testmultiplegenomes.RAST.CDS.4086 or Carnobacterium_maltaromaticum_A35_bc79__testmultiplegenomes.RAST.CDS.1102 or Carnobacterium_maltaromaticum_A35_bc79__testmultiplegenomes.RAST.CDS.1258 or Carnobacterium_maltaromaticum_A35_bc79__testmultiplegenomes.RAST.CDS.1103
2. ADOMET DMK METHYLTRANSFER RXNc (R_rxn08130), EC 2.1.1.163
   S-Adenosyl-L-methionine + 2-Demethylmenaquinol 8 <=> H+ + S-Adenosyl-L-homocysteine + Menaquinol 8  (cytosol)
   Genes: Carnobacterium_maltaromaticum_A35_bc79__testmultiplegenomes.RAST.CDS.687 or Carnobacterium_maltaromaticum_A35_bc79__testmultiplegenomes.RAST.CDS.686

L-ascorbate degradation I (bacterial, anaerobic)
1. RXN0 2461cp (R_rxn08158)
   L-Ascorbate [extracellular space] + Phosphoenolpyruvate [cytosol] <=> Pyruvate [cytosol] + L-ascorbate-6-phosphate [cytosol]
   Genes: (Carnobacterium_maltaromaticum_A35_bc79__testmultiplegenomes.RAST.CDS.1663 or Carnobacterium_maltaromaticum_A35_bc79__testmultiplegenomes.RAST.CDS.1662 or Carnobacterium_maltaromaticum_A35_bc79__testmultiplegenomes.RAST.CDS.1664) or Carnobacterium_maltaromaticum_A35_bc79__testmultiplegenomes.RAST.CDS.1665 or Carnobacterium_maltaromaticum_A35_bc79__testmultiplegenomes.RAST.CDS.1666

ATP biosynthesis
1. F1 ATPase (R_rxn08173), EC 3.6.3.14, 7.1.2.2
   ADP [cytosol] + Phosphate [cytosol] + 4 H+ [extracellular space] <=> ATP [cytosol] + H2O [cytosol] + 3 H+ [cytosol]
   Genes: Carnobacterium_maltaromaticum_A35_bc79__testmultiplegenomes.RAST.CDS.960 or Carnobacterium_maltaromaticum_A35_bc79__testmultiplegenomes.RAST.CDS.959 or ((Carnobacterium_maltaromaticum_A35_bc79__testmultiplegenomes.RAST.CDS.962 or Carnobacterium_maltaromaticum_A35_bc79__testmultiplegenomes.RAST.CDS.963) and Carnobacterium_maltaromaticum_A35_bc79__testmultiplegenomes.RAST.CDS.966 and Carnobacterium_maltaromaticum_A35_bc79__testmultiplegenomes.RAST.CDS.964 and Carnobacterium_maltaromaticum_A35_bc79__testmultiplegenomes.RAST.CDS.961 and Carnobacterium_maltaromaticum_A35_bc79__testmultiplegenomes.RAST.CDS.965) or Carnobacterium_maltaromaticum_A35_bc79__testmultiplegenomes.RAST.CDS.958

glycerol-3-phosphate to cytochrome bo oxidase electron transfer
1. sn glycerol 3 phosphate ubiquinone 8 oxidoreductase (R_rxn08556), EC 1.1.5.3, 1.1.99.5
   Glycerol 3-phosphate + Ubiquinone-8 => Dihydroxyacetone phosphate + Ubiquinol-8  (cytosol)
   Genes: Carnobacterium_maltaromaticum_A35_bc79__testmultiplegenomes.RAST.CDS.1278
2. anaerobic glycerol 3 phosphate dehydrogenase (R_rxn08558), EC 1.1.5.3, 1.1.99.5
   Glycerol 3-phosphate + 2-Demethylmenaquinone 8 => Dihydroxyacetone phosphate + 2-Demethylmenaquinol 8  (cytosol)
   Genes: Carnobacterium_maltaromaticum_A35_bc79__testmultiplegenomes.RAST.CDS.1278

Lipid A-core biosynthesis (E. coli K-12)
1. RXN0 5118c (R_rxn08710), EC 2.4.-.-
   3 H+ + ADP-L-glycero-D-manno-heptose + KDO(2)-lipid (A) => ADP + Heptosyl-kdo2-lipidA  (cytosol)
   Genes: unknown gene
2. RXN0 5061c (R_rxn08711), EC 2.-.-.-
   ADP-L-glycero-D-manno-heptose + Heptosyl-kdo2-lipidA => ADP + Heptosyl-heptosyl-kdo2-lipidA  (cytosol)
   Genes: unknown gene

superpathway of methylglyoxal degradation
1. DLACTDEHYDROGFAD RXNcmetaexpCPD 9956 (R_rxn08783), EC 1.1.-.-, 1.1.2.4, 1.1.5.-
   D-Lactate + Ubiquinone-8 => Pyruvate + Ubiquinol-8  (cytosol)
   Genes: Carnobacterium_maltaromaticum_A35_bc79__testmultiplegenomes.RAST.CDS.66 or Carnobacterium_maltaromaticum_A35_bc79__testmultiplegenomes.RAST.CDS.65

aerobic respiration I (cytochrome c)
1. dihydronicotinamide adenine dinucleotide coenzyme Q reductase (R_rxn08975), EC 1.6.5.2, 1.6.5.3, 1.6.5.9
   H+ + Nicotinamide adenine dinucleotide - reduced + Ubiquinone-8 => Nicotinamide adenine dinucleotide + Ubiquinol-8  (cytosol)
   Genes: (Carnobacterium_maltaromaticum_A35_bc79__testmultiplegenomes.RAST.CDS.1954 or Carnobacterium_maltaromaticum_A35_bc79__testmultiplegenomes.RAST.CDS.908 or Carnobacterium_maltaromaticum_A35_bc79__testmultiplegenomes.RAST.CDS.2764 or Carnobacterium_maltaromaticum_A35_bc79__testmultiplegenomes.RAST.CDS.1953 or Carnobacterium_maltaromaticum_A35_bc79__testmultiplegenomes.RAST.CDS.907 or Carnobacterium_maltaromaticum_A35_bc79__testmultiplegenomes.RAST.CDS.1105) or (Carnobacterium_maltaromaticum_A35_bc79__testmultiplegenomes.RAST.CDS.3711 or Carnobacterium_maltaromaticum_A35_bc79__testmultiplegenomes.RAST.CDS.4213)

acetoin degradation
1. acetyl CoA acetoin O acetyltransferase (R_rxn09953), EC 2.3.1.190
   Nicotinamide adenine dinucleotide + Coenzyme A + actn_R <=> H+ + Nicotinamide adenine dinucleotide - reduced + Acetyl-CoA + Acetaldehyde  (cytosol)
   Genes: Carnobacterium_maltaromaticum_A35_bc79__testmultiplegenomes.RAST.CDS.3305 or (Carnobacterium_maltaromaticum_A35_bc79__testmultiplegenomes.RAST.CDS.3304 or Carnobacterium_maltaromaticum_A35_bc79__testmultiplegenomes.RAST.CDS.3303)

heterolactic fermentation
1. RXN 3341c (R_rxn11040), EC 1.1.1.343, 1.1.1.44
   Nicotinamide adenine dinucleotide + 6-Phospho-D-gluconate => CO2 + Nicotinamide adenine dinucleotide - reduced + D-Ribulose 5-phosphate  (cytosol)
   Genes: Carnobacterium_maltaromaticum_A35_bc79__testmultiplegenomes.RAST.CDS.694 or Carnobacterium_maltaromaticum_A35_bc79__testmultiplegenomes.RAST.CDS.2523 or Carnobacterium_maltaromaticum_A35_bc79__testmultiplegenomes.RAST.CDS.693

L-lysine degradation VII
1. RXN 8243c (R_rxn24718)
   Hydrogen peroxide + 6-Amino-2-oxohexanoate => H2O + CO2 + 5-Aminopentanoate  (cytosol)
   Genes: unknown gene

UDP-N-acetyl-beta-L-fucosamine biosynthesis
1. UDP 2 acetamido 2 6 dideoxy beta L talose 2 epimerase (R_rxn40418), EC 5.1.3.28
   UDP-2-acetamido-2,6-dideoxy-beta-L-talose <=> UDP-2-acetamido-2,6-dideoxy-L-galactose(2-)  (cytosol)
   Genes: Carnobacterium_maltaromaticum_A35_bc79__testmultiplegenomes.RAST.CDS.2911

methanogenesis from H2 and CO2
1. R_rxn46184, EC 1.2.7.12
   H2O + 2 Oxidized ferredoxin + Formyl-methanofurans <=> H+ + CO2 + 2 Reduced ferredoxin + Methanofurans  (cytosol)
   Genes: Carnobacterium_maltaromaticum_A35_bc79__testmultiplegenomes.RAST.CDS.3116 or Carnobacterium_maltaromaticum_A35_bc79__testmultiplegenomes.RAST.CDS.3117